Oleispira_sp_MAG_01_testmultiplegenomes (TheMEMOLab/SalmonMicrobialGenomeAtlas_SMGA): Ubiquinone and other terpenoid-quinone biosynthesis
Organism: an organism or community that the file does not name
19 reactions and 8 genes.

reaction | equation | compartment | EC | gene rule | PMID
Chorismate pyruvate lyase | chorismate -> 4-hydroxybenzoate + Pyruvate | cytosol | 4.1.3.40 | Oleispira_sp._MAG_01__testmultiplegenomes.RAST.CDS.2145 | -
Hydroxybenzoate octaprenyltransferase | 4-hydroxybenzoate + all-trans-Octaprenyl diphosphate -> 3-Octaprenyl-4-hydroxybenzoate + Diphosphate | cytosol | 2.5.1.39 | Oleispira_sp._MAG_01__testmultiplegenomes.RAST.CDS.2146 | -
Octaprenyl-hydroxybenzoate decarboxylase | 3-Octaprenyl-4-hydroxybenzoate + proton -> 2-Octaprenylphenol + Carbon dioxide | cytosol | 4.1.1.98 | Oleispira_sp._MAG_01__testmultiplegenomes.RAST.CDS.551 | -
R04987 | 2-Octaprenylphenol + proton + Nicotinamide adenine dinucleotide phosphate - reduced + O2 -> 2-Octaprenyl-6-hydroxyphenol + Water + Nicotinamide adenine dinucleotide phosphate | cytosol | - | Oleispira_sp._MAG_01__testmultiplegenomes.RAST.CDS.343 | -
2-octaprenyl-6-hydroxyphenol methylase | 2-Octaprenyl-6-hydroxyphenol + S-Adenosyl-L-methionine -> 2-Octaprenyl-6-methoxyphenol + S-Adenosyl-L-homocysteine + proton | cytosol | 2.1.1.222 | Oleispira_sp._MAG_01__testmultiplegenomes.RAST.CDS.807 or Oleispira_sp._MAG_01__testmultiplegenomes.RAST.CDS.807 | -
2-octaprenyl-6-methoxyphenol hydroxylase (anaerobic) | 2-Octaprenyl-6-methoxyphenol + 2 ATP + 3 Water + Nicotinamide adenine dinucleotide -> 2-Octaprenyl-6-methoxy-1,4-benzoquinol + 2 ADP + 3 proton + Nicotinamide adenine dinucleotide - reduced + 2 hydrogenphosphate | cytosol | - | - | -
2-Octaprenyl-6-methoxy-benzoquinol methylase | 2-Octaprenyl-6-methoxy-1,4-benzoquinol + S-Adenosyl-L-methionine -> 2-Octaprenyl-3-methyl-6-methoxy- 1,4-benzoquinol + S-Adenosyl-L-homocysteine + proton | cytosol | 2.1.1.201 | Oleispira_sp._MAG_01__testmultiplegenomes.RAST.CDS.3411 | -
2-Octaprenyl-3-methyl-6-methoxy-1,4-benzoquinol hydroxylase (anaerobic) | 2-Octaprenyl-3-methyl-6-methoxy- 1,4-benzoquinol + 2 ATP + 3 Water + Nicotinamide adenine dinucleotide -> 2-Octaprenyl-3-methyl-5-hydroxy-6-methoxy-1,4-benzoquinol + 2 ADP + 3 proton + Nicotinamide adenine dinucleotide - reduced + 2 hydrogenphosphate | cytosol | - | - | -
3-Dimethylubiquinonol 3-methyltransferase | 2-Octaprenyl-3-methyl-5-hydroxy-6-methoxy-1,4-benzoquinol + S-Adenosyl-L-methionine -> S-Adenosyl-L-homocysteine + proton + Ubiquinol-8 | cytosol | 2.1.1.64 | Oleispira_sp._MAG_01__testmultiplegenomes.RAST.CDS.807 | -
3-demethylubiquinone-9 3-o-methyltransferase | S-Adenosyl-L-methionine + 2-Octaprenyl-3-methyl-5-hydroxy-6-methoxy-1,4-benzoquinone <-> S-Adenosyl-L-homocysteine + Ubiquinone-8 | cytosol | - | Oleispira_sp._MAG_01__testmultiplegenomes.RAST.CDS.807 or Oleispira_sp._MAG_01__testmultiplegenomes.RAST.CDS.807 | -
rxn03396 | 2-Octaprenyl-6-methoxyphenol + Nicotinamide adenine dinucleotide phosphate - reduced + O2 -> 2-Octaprenyl-6-methoxy-1,4-benzoquinone + Water + proton + Nicotinamide adenine dinucleotide phosphate | cytosol | - | Oleispira_sp._MAG_01__testmultiplegenomes.RAST.CDS.342 | -
2-Octaprenylphenol hydroxylase (anaerobic) | 2-Octaprenylphenol + 2 ATP + 3 Water + Nicotinamide adenine dinucleotide -> 2-Octaprenyl-6-hydroxyphenol + 2 ADP + 3 proton + Nicotinamide adenine dinucleotide - reduced + 2 hydrogenphosphate | cytosol | - | - | -
2 succinyl 6 hydroxy 2 4 cyclohexadiene 1 carboxylate synthase | 2-Oxoglutarate + proton + Isochorismate <-> 2-Succinyl-6-hydroxy-2,4-cyclohexadiene-1-carboxylate + Carbon dioxide + Pyruvate | cytosol | - | - | -
O-succinylbenzoate-CoA synthase | 2-Succinyl-6-hydroxy-2,4-cyclohexadiene-1-carboxylate -> Water + o-Succinylbenzoate | cytosol | 4.2.1.113 | - | -
o-succinylbenzoate-CoA ligase | ATP + Coenzyme A + o-Succinylbenzoate -> AMP + Diphosphate + O-Succinylbenzoyl-CoA | cytosol | 6.2.1.26 | - | -
naphthoate synthase | O-Succinylbenzoyl-CoA -> Coenzyme A + 1,4-Dihydroxy-2-naphthoate | cytosol | 4.1.3.36 | - | -
1,4-dihydroxy-2-naphthoate octaprenyltransferase | 1,4-Dihydroxy-2-naphthoate + proton + all-trans-Octaprenyl diphosphate -> 2-Demethylmenaquinol 8 + Carbon dioxide + Diphosphate | cytosol | 2.5.1.74 | Oleispira_sp._MAG_01__testmultiplegenomes.RAST.CDS.2608 | -
S-adenosylmethione:2-demthylmenaquinole methyltransferase (menaquinone 8) | 2-Demethylmenaquinol 8 + S-Adenosyl-L-methionine -> S-Adenosyl-L-homocysteine + proton + Menaquinol 8 | cytosol | 2.1.1.163 | - | -
isochorismate synthase | chorismate <-> Isochorismate | cytosol | 5.4.4.2 | - | -